A KEGG organism pathway
Organism: Acinetobacter sp. LoGeW2-3 (Prokaryotes > Bacteria > other Gammaproteobacteria > Acinetobacter)
Genes are placed on KEGG's reference pathway by orthology. The organism may not use every step.
Only part of this genome's gene assignments is listed here.

Reaction sequence 1 (genes listed for only part of it)
1) L-Tyrosine <=> 3-(4-Hydroxyphenyl)pyruvate. L-Tyrosine + 2-Oxoglutarate <=> 3-(4-Hydroxyphenyl)pyruvate + L-Glutamate (R00734, EC 2.6.1.1, 2.6.1.57, 2.6.1.9). Catalysed by aspartate aminotransferase: BS636_10055; histidinol-phosphate aminotransferase: BS636_08135, BS636_10600; aromatic-amino-acid transaminase: BS636_01405.
2) 3-(4-Hydroxyphenyl)pyruvate => Homogentisate. Reaction R02521.
3) Homogentisate => 4-Maleylacetoacetate. Reaction R02519.
4) 4-Maleylacetoacetate <=> 4-Fumarylacetoacetate (R03181, EC 5.2.1.2). Catalysed by maleylacetoacetate isomerase: maiA (BS636_01425).
5) 4-Fumarylacetoacetate => Acetoacetate + Fumarate. Acetoacetate + Fumarate <=> 4-Fumarylacetoacetate + H2O (R01364, EC 3.7.1.2). Catalysed by fumarylacetoacetase: fahA (BS636_01420).

Further reactions
  Maleylpyruvate <=> 3-Fumarylpyruvate (R03868, EC 5.2.1.4). Catalysed by maleylpyruvate isomerase: maiA (BS636_05970).
  2,4-Dihydroxyhept-2-enedioate => Succinate semialdehyde. Succinate semialdehyde + Pyruvate <=> 2,4-Dihydroxyhept-2-enedioate (R01647, EC 4.1.2.52). Catalysed by 4-hydroxy-2-oxoheptanedioate aldolase: hpaI (BS636_14055).
  3,4-Dihydroxyphenylethyleneglycol <=> 3,4-Dihydroxymandelaldehyde. 3,4-Dihydroxyphenylethyleneglycol + NAD+ <=> 3,4-Dihydroxymandelaldehyde + NADH + H+ (R04880, EC 1.1.1.1). Catalysed by S-(hydroxymethyl)glutathione dehydrogenase / alcohol dehydrogenase: BS636_12470.

This pathway is Tyrosine metabolism - Acinetobacter sp. LoGeW2-3.
KEGG pathway acig00350
Class: Metabolism > Amino acid metabolism
